mutant_purE (IdunBurgos/SteadierCom-Case-Studies): genome-scale metabolic model of an organism or community that the file does not name
File mutant_purE.xml in the GitHub repository IdunBurgos/SteadierCom-Case-Studies.

The model has 2716 reactions, 1877 metabolites and 1509 genes. Metabolites by compartment: cytosol 1071, periplasm 465, extracellular space 341.
The model file names no subsystems; reactions are grouped by the subsystem or pathway that their identifiers have in BiGG, VMH, KEGG or MetaCyc, so a group may be only a fragment of its pathway.

Subsystems (reactions, genes):
- Transport, Inner Membrane: 366, 299
- Reactions with no subsystem: 329, 13
- Transport, Outer Membrane Porin: 276, 9
- Glycerophospholipid metabolism: 248, 26
- Alternate Carbon Metabolism: 232, 231
- Cofactor and Prosthetic Group Biosynthesis: 221, 186
- Nucleotide Salvage Pathway: 150, 99
- Cell Envelope Biosynthesis: 138, 58
- Inorganic Ion Transport and Metabolism: 118, 86
- Lipopolysaccharide Biosynthesis / Recycling: 72, 59
- Transport, Outer Membrane: 57, 27
- Oxidative Phosphorylation: 52, 103
- Membrane Lipid Metabolism: 43, 17
- Arginine and proline metabolism: 39, 41
- Murein Recycling: 38, 40
- Purine and Pyrimidine Biosynthesis: 29, 25
- Tyrosine, Tryptophan, and Phenylalanine Metabolism: 24, 23
- Glycolysis / Gluconeogenesis: 23, 36
- Threonine and Lysine Metabolism: 20, 24
- Methionine Metabolism: 19, 18
- Glycine and Serine Metabolism: 18, 20
- Nitrogen metabolism: 17, 19
- Valine, leucine, and isoleucine metabolism: 16, 14
- Murein Biosynthesis: 15, 19
- Citric Acid Cycle: 14, 22
- Cysteine Metabolism: 14, 26
- Pentose phosphate pathway: 12, 14
- Pyruvate metabolism: 10, 37
- Histidine metabolism: 10, 9
- Alanine and Aspartate Metabolism: 9, 13
- Methylglyoxal Metabolism: 9, 10
- Folate Metabolism: 9, 10
- Anaplerotic Reactions: 8, 10
- Metabolite Repair: 8, 2
- Glutamate metabolism: 6, 9
- Intracellular demand: 6, 0
- Glyoxylate Metabolism: 5, 4
- Biomass and maintenance functions: 4, 2
- Exchange and demand reactions: 4, 0
- C4 photosynthetic carbon assimilation cycle, NAD-ME type: 2, 0
- C4 photosynthetic carbon assimilation cycle, NADP-ME type: 2, 0
- ROS Detoxification: 2, 4
- Alternate Carbon: 2, 1
- Transport: 2, 2
- Riboflavin metabolism: 1, 3
- type IV lipoteichoic acid biosynthesis (S. pneumoniae): 1, 0
- glycerol degradation I: 1, 0
- Butanoate metabolism: 1, 2
- Nucleotides and nucleic acids: 1, 0
- Glycine, serine and threonine metabolism: 1, 1
- Alternate Carbon and Nitrogen source, Amines and Polyamines Metabolism: 1, 1
- Sulfite metabolism: 1, 3
- superoxide radicals degradation: 1, 1
- gamma-butyrobetaine degradation I: 1, 0
- Other Amino Acid Metabolism: 1, 1
- Selenoamino acid metabolism: 1, 1
- sulfoquinovose degradation V: 1, 0
- arsenic detoxification (mammals): 1, 0
- Cofactor and Prosthetic Group Metabolism: 1, 4
- Iron uptake and metabolism: 1, 3
- Benzoate degradation: 1, 1
- Glutathione metabolism: 1, 1

Biomass reaction E. coli biomass objective function (iML1515) - core - with 75.37 GAM estimate: 0.000223 10-Formyltetrahydrofolate [cytosol] + 2.6e-05 [2Fe-2S] iron-sulfur cluster [cytosol] + 0.000223 2-Octaprenyl-6-hydroxyphenol [cytosol] + 0.00026 [4Fe-4S] iron-sulfur cluster [cytosol] + 0.513689 L-Alanine [cytosol] + 0.000223 S-Adenosyl-L-methionine [cytosol] + 0.295792 L-Arginine [cytosol] + 0.241055 L-Asparagine [cytosol] + 0.241055 L-Aspartate [cytosol] + 75.5522 ATP [cytosol] + 0.0002 Biotin [cytosol] + 0.005205 Calcium [cytosol] + 0.005205 Chloride [cytosol] + 0.000576 Coenzyme A [cytosol] + 2.5e-05 Co2+ [cytosol] + 0.133508 CTP [cytosol] + 0.000709 Copper [cytosol] + 0.09158 L-Cysteine [cytosol] + 0.026166 DATP [cytosol] + 0.027017 DCTP [cytosol] + 0.027017 DGTP [cytosol] + 0.026166 DTTP [cytosol] + 0.000223 Flavin adenine dinucleotide oxidized [cytosol] + 0.006715 Fe2+ [cytosol] + 0.007808 Iron (Fe3+) [cytosol] + 0.26316 L-Glutamine [cytosol] + 0.26316 L-Glutamate [cytosol] + 0.612638 Glycine [cytosol] + 0.215096 GTP [cytosol] + 70.0288 H2O [cytosol] + 0.094738 L-Histidine [cytosol] + 0.290529 L-Isoleucine [cytosol] + 0.195193 Potassium [cytosol] + 0.019456 KDO(2)-lipid IV(A) [extracellular space] + 0.450531 L-Leucine [cytosol] + 0.343161 L-Lysine [cytosol] + 0.153686 L-Methionine [cytosol] + 0.008675 Magnesium [cytosol] + 0.000223 5,10-Methylenetetrahydrofolate [cytosol] + 0.000691 Manganese [cytosol] + 7e-06 Molybdate [cytosol] + 0.013894 Two disacharide linked murein units, pentapeptide crosslinked tetrapeptide (A2pm->D-ala) (middle of chain) [periplasm] + 0.001831 Nicotinamide adenine dinucleotide [cytosol] + 0.000447 Nicotinamide adenine dinucleotide phosphate [cytosol] + 0.013013 Ammonium [cytosol] + 0.000323 Nickel [cytosol] + 0.063814 Phosphatidylethanolamine (dihexadecanoyl, n-C16:0) [periplasm] + 0.075214 Phosphatidylethanolamine (dihexadec-9enoyl, n-C16:1) [periplasm] + 0.185265 L-Phenylalanine [cytosol] + 0.000223 Protoheme [cytosol] + 0.221055 L-Proline [cytosol] + 0.000223 Pyridoxal 5'-phosphate [cytosol] + 0.000223 Riboflavin [cytosol] + 0.215792 L-Serine [cytosol] + 0.000223 Siroheme [cytosol] + 0.004338 Sulfate [cytosol] + 9.8e-05 Succinyl-CoA [cytosol] + 0.000223 5,6,7,8-Tetrahydrofolate [cytosol] + 0.000223 Thiamine diphosphate [cytosol] + 0.253687 L-Threonine [cytosol] + 0.056843 L-Tryptophan [cytosol] + 0.137896 L-Tyrosine [cytosol] + 5.5e-05 Undecaprenyl diphosphate [cytosol] + 0.144104 UTP [cytosol] + 0.423162 L-Valine [cytosol] + 0.000341 Zinc [cytosol] => 75.3772 ADP [cytosol] + 75.3772 H+ [cytosol] + 75.3732 Phosphate [cytosol] + 0.773903 Diphosphate [cytosol]

Biomass reaction E. coli biomass objective function (iML1515) - WT - with 75.37 GAM estimate: 0.000223 10-Formyltetrahydrofolate [cytosol] + 0.000223 2-Demethylmenaquinol 8 [cytosol] + 2.5e-05 [2Fe-2S] iron-sulfur cluster [cytosol] + 0.000248 [4Fe-4S] iron-sulfur cluster [cytosol] + 0.000223 5-Methyltetrahydrofolate [cytosol] + 0.000279 Acetyl-CoA [cytosol] + 0.000223 Adenosylcobalamin [cytosol] + 0.499149 L-Alanine [cytosol] + 0.000223 S-Adenosyl-L-methionine [cytosol] + 0.28742 L-Arginine [cytosol] + 0.234232 L-Asparagine [cytosol] + 0.234232 L-Aspartate [cytosol] + 75.5522 ATP [cytosol] + 2e-06 Biotin [cytosol] + 0.004952 Calcium [cytosol] + 0.000223 Chorismate [cytosol] + 0.004952 Chloride [cytosol] + 0.002944 Cardiolipin (tetrahexadecanoyl, n-C16:0) [periplasm] + 0.00229 Cardiolipin (tetrahexadec-9-enoyl, n-C16:1) [periplasm] + 0.00118 Cardiolipin (tetraoctadec-11-enoyl, n-C18:1) [periplasm] + 0.000168 Coenzyme A [cytosol] + 2.4e-05 Co2+ [cytosol] + 0.008151 Core oligosaccharide lipid A [extracellular space] + 0.129799 CTP [cytosol] + 0.000674 Copper [cytosol] + 0.088988 L-Cysteine [cytosol] + 0.024805 DATP [cytosol] + 0.025612 DCTP [cytosol] + 0.025612 DGTP [cytosol] + 0.024805 DTTP [cytosol] + 0.000223 Enterochelin [cytosol] + 0.000223 Flavin adenine dinucleotide oxidized [cytosol] + 0.006388 Fe2+ [cytosol] + 0.007428 Iron (Fe3+) [cytosol] + 0.255712 L-Glutamine [cytosol] + 0.255712 L-Glutamate [cytosol] + 0.595297 Glycine [cytosol] + 0.154187 Glycogen [cytosol] + 0.000223 Reduced glutathione [cytosol] + 0.209121 GTP [cytosol] + 70.0288 H2O [cytosol] + 0.000223 Heme O [cytosol] + 0.092056 L-Histidine [cytosol] + 0.282306 L-Isoleucine [cytosol] + 0.18569 Potassium [cytosol] + 0.437778 L-Leucine [cytosol] + 3e-06 Lipoate (protein bound) [cytosol] + 0.333448 L-Lysine [cytosol] + 3.1e-05 Malonyl CoA [cytosol] + 0.149336 L-Methionine [cytosol] + 0.008253 Magnesium [cytosol] + 0.000223 5,10-Methylenetetrahydrofolate [cytosol] + 0.000658 Manganese [cytosol] + 7e-06 Molybdate [cytosol] + 7e-06 Molybdopterin cytosine dinucleotide [cytosol] + 7e-06 Molybdopterin guanine dinucleotide [cytosol] + 0.000223 Menaquinol 8 [cytosol] + 0.001345 Two linked disacharide tripeptide murein units (uncrosslinked, middle of chain) [periplasm] + 0.000605 Two disacharide linked murein units, tripeptide crosslinked tetrapeptide (A2pm->D-ala) (middle of chain) [periplasm] + 0.005381 Two linked disacharide tetrapeptide murein units (uncrosslinked, middle of chain) [periplasm] + 0.005448 Two disacharide linked murein units, tetrapeptide corsslinked tetrapeptide (A2pm->D-ala) (middle of chain) [periplasm] + 0.000673 Three disacharide linked murein units (tetrapeptide crosslinked tetrapeptide (A2pm->D-ala) & tetrapeptide corsslinked tetrapeptide (A2pm->D-ala)) (middle of chain) [periplasm] + 0.001787 Nicotinamide adenine dinucleotide [cytosol] + 4.5e-05 Nicotinamide adenine dinucleotide - reduced [cytosol] + 0.000112 Nicotinamide adenine dinucleotide phosphate [cytosol] + 0.000335 Nicotinamide adenine dinucleotide phosphate - reduced [cytosol] + 0.012379 Ammonium [cytosol] + 0.000307 Nickel [cytosol] + 0.044164 Phosphatidylethanolamine (dihexadecanoyl, n-C16:0) [periplasm] + 0.03435 Phosphatidylethanolamine (dihexadec-9enoyl, n-C16:1) [periplasm] + 0.017704 Phosphatidylethanolamine (dioctadec-11-enoyl, n-C18:1) [periplasm] + 0.010599 Phosphatidylglycerol (dihexadecanoyl, n-C16:0) [periplasm] + 0.008244 Phosphatidylglycerol (dihexadec-9-enoyl, n-C16:1) [periplasm] + 0.004249 Phosphatidylglycerol (dioctadec-11-enoyl, n-C18:1) [periplasm] + 0.180021 L-Phenylalanine [cytosol] + 0.000223 Protoheme [cytosol] + 0.214798 L-Proline [cytosol] + 0.03327 Putrescine [cytosol] + 0.000223 Pyridoxal 5'-phosphate [cytosol] + 0.000223 Ubiquinol-8 [cytosol] + 0.000223 Riboflavin [cytosol] + 0.209684 L-Serine [cytosol] + 0.000223 Siroheme [cytosol] + 0.004126 Sulfate [cytosol] + 0.006744 Spermidine [cytosol] + 9.8e-05 Succinyl-CoA [cytosol] + 0.000223 5,6,7,8-Tetrahydrofolate [cytosol] + 0.000223 Thiamine diphosphate [cytosol] + 0.246506 L-Threonine [cytosol] + 0.055234 L-Tryptophan [cytosol] + 0.133993 L-Tyrosine [cytosol] + 5.5e-05 Undecaprenyl diphosphate [cytosol] + 0.140101 UTP [cytosol] + 0.411184 L-Valine [cytosol] + 0.000324 Zinc [cytosol] => 75.3772 ADP [cytosol] + 75.3772 H+ [cytosol] + 75.3732 Phosphate [cytosol] + 0.749831 Diphosphate [cytosol]